Cobalamin transport and metabolism - Psychrobacter sp. P11G5
KEGG pathway psyg04980
Organism: Psychrobacter sp. P11G5 (Prokaryotes > Bacteria > other Gammaproteobacteria > Psychrobacter)
Derived from the reference map by orthology, which does not show that the pathway is active here.
Class: Organismal Systems > Digestive system

[Interactions and regulation (reference wiring, genes placed by orthology)]
AK825_05695 [MMAB] activates Cob(II)alamin by binding.

[Genes]
AK825_05695: cobalamin adenosyltransferase [K00798; EC 2.5.1.17]
AK825_02655: methionine synthase [K00548; EC 2.1.1.13]
